One subsystem of 1100700.0 (lanl/friendlyNets), a genome-scale metabolic model of Limnohabitans sp. 2KL-3: 11 reactions and 15 genes.
The model file names no subsystems; reactions are grouped by the subsystem or pathway that their identifiers have in BiGG, VMH, KEGG or MetaCyc, so a group may be only a fragment of its pathway.

- 2,3-Dihydroxy-3-methylvalerate + NADP <-> (R)-3-Hydroxy-3-methyl-2-oxopentanoate + NADPH + H+ in the cytosol. (R)-2,3-Dihydroxy-3-methylpentanoate:NADP+ oxidoreductase (isomerizing) (EC 1.1.1.86), encoded by WP_019425312.1.
- L-Valine + Pyruvate <-> L-Alanine + 3-Methyl-2-oxobutanoate in the cytosol. L-Valine:pyruvate aminotransferase (EC 2.6.1.66), encoded by WP_089958304.1.
- H2O + Acetyl-CoA + 3-Methyl-2-oxobutanoate -> 2-Isopropylmalate + CoA + H+ in the cytosol. acetyl-CoA:3-methyl-2-oxobutanoate C-acetyltransferase (thioester-hydrolysing, carboxymethyl-forming) (EC 2.3.3.13, 4.1.3.12), encoded by WP_089953925.1.
- 2-Isopropylmalate <-> H2O + 2-Isopropylmaleate in the cytosol. 2-Isopropylmalate hydro-lyase (EC 4.2.1.33), encoded by ((WP_089957485.1 or WP_089962975.1 or WP_089954886.1) and (WP_089962973.1 or WP_089957488.1 or WP_089954879.1 or WP_089959524.1)) or WP_089962973.1 or WP_089957488.1 or WP_089954879.1 or WP_089959524.1 or WP_089957485.1 or WP_089962975.1 or WP_089954886.1.
- 3-Isopropylmalate <-> 2-Isopropylmaleate + H2O in the cytosol. 3-Isopropylmalate hydro-lyase (EC 4.2.1.33), encoded by ((WP_089957485.1 or WP_089962975.1 or WP_089954886.1) and (WP_089962973.1 or WP_089957488.1 or WP_089954879.1 or WP_089959524.1)) or WP_089962973.1 or WP_089957488.1 or WP_089954879.1 or WP_089959524.1 or WP_089957485.1 or WP_089962975.1 or WP_089954886.1.
- NAD + 3-Isopropylmalate <-> 2-isopropyl-3-oxosuccinate + NADH + H+ in the cytosol. 3-Isopropylmalate:NAD+ oxidoreductase (EC 1.1.1.85), encoded by WP_089954889.1.
- H+ + 2-isopropyl-3-oxosuccinate -> CO2 + 4MOP in the cytosol. 2-Oxo-4-methyl-3-carboxypentanoate decarboxylation, no gene assigned.
- 2,3-Dihydroxy-3-methylvalerate -> H2O + 3MOP in the cytosol. (R)-2,3-Dihydroxy-3-methylpentanoate hydro-lyase (EC 4.2.1.9), encoded by WP_089960987.1.
- NADH + CO2 + 2-Oxobutyrate <-> D-erythro-3-Methylmalate + NAD in the cytosol. (2R,3S)-3-methylmalate:NAD+ oxidoreductase (EC 1.1.1.85), encoded by WP_089954889.1.
- NADP + 2,3-Dihydroxy-isovalerate <-> 2-Oxo-3-hydroxyisovalerate + NADPH + H+ in the cytosol. (R)-2,3-Dihydroxy-3-methylbutanoate:NADP+ oxidoreductase (isomerizing) (EC 1.1.1.86), encoded by WP_019425312.1.
- Pyruvate + H+ + 2-Oxobutyrate -> 2-Aceto-2-hydroxybutanoate + CO2 in the cytosol. pyruvate:2-oxobutanoate acetaldehydetransferase (decarboxylating) (EC 2.2.1.6), encoded by WP_089953934.1 or WP_089953077.1 or WP_089953931.1.

Subsystem: Valine, leucine and isoleucine biosynthesis